One subsystem of ecoli (jotech/gapseq), a genome-scale metabolic model of an organism or community that the file does not name: 9 reactions and 13 genes.

1. hydrogen-carbonate:L-glutamine amido-ligase (ADP-forming, carbamate-phosphorylating), EC 6.3.5.5
   H2O + 2 ATP + L-Glutamine + H2CO3 → Phosphate + 2 H+ + 2 ADP + L-Glutamate + Carbamoylphosphate  (cytosol)
   Genes: NP_414573.1 and NP_414574.1

2. Acetyl-CoA:L-glutamate N-acetyltransferase, EC 2.3.1.1
   L-Glutamate + Acetyl-CoA → H+ + CoA + N-Acetyl-L-glutamate  (cytosol)
   Genes: NP_417295.1 or NP_418395.1

3. ATP:N-acetyl-L-glutamate 5-phosphotransferase, EC 2.7.2.8
   ATP + N-Acetyl-L-glutamate ⇌ ADP + n-acetylglutamyl-phosphate  (cytosol)
   Genes: NP_418394.3

4. N-acetyl-L-glutamate-5-semialdehyde:NADP+ 5-oxidoreductase (phosphrylating), EC 1.2.1.38
   Phosphate + NADP + 2-Acetamido-5-oxopentanoate ⇌ H+ + NADPH + n-acetylglutamyl-phosphate  (cytosol)
   Genes: NP_418393.1

5. N2-Acetyl-L-ornithine:2-oxoglutarate aminotransferase, EC 2.6.1.11
   2-Oxoglutarate + N-Acetylornithine ⇌ L-Glutamate + 2-Acetamido-5-oxopentanoate  (cytosol)
   Genes: NP_416262.1 or NP_417148.1 or NP_417544.5 or NP_417818.1

6. Carbamoyl-phosphate:L-ornithine carbamoyltransferase, EC 2.1.3.3
   Carbamoylphosphate + Ornithine → Phosphate + H+ + Citrulline  (cytosol)
   Genes: NP_414807.1 or NP_418675.1

7. L-Citrulline:L-aspartate ligase (AMP-forming), EC 6.3.4.5
   ATP + L-Aspartate + Citrulline → PPi + 2 H+ + AMP + L-Argininosuccinate  (cytosol)
   Genes: NP_417640.1

8. 2-(Nomega-L-arginino)succinate arginine-lyase (fumarate-forming), EC 4.3.2.1
   L-Argininosuccinate ⇌ Fumarate + L-Arginine  (cytosol)
   Genes: NP_418395.1

9. rxn07456, EC 6.3.5.5
   NH3 + 2 ATP + H2CO3 → Phosphate + 2 H+ + 2 ADP + Carbamoylphosphate  (cytosol)
   Genes: NP_414573.1 and NP_414574.1

Genes: NP_417295.1, NP_418395.1, NP_414573.1, NP_414574.1, NP_414807.1, NP_418675.1, NP_417640.1, NP_416262.1, NP_417148.1, NP_417544.5, NP_417818.1, NP_418394.3, NP_418393.1

Subsystem: L-arginine biosynthesis II (acetyl cycle)